One subsystem of cotewii_protein (tomstoten/bionetwork_project), a genome-scale metabolic model of an organism or community that the file does not name: 3 reactions and 1 gene.
The model file names no subsystems; reactions are grouped by the subsystem or pathway that their identifiers have in BiGG, VMH, KEGG or MetaCyc, so a group may be only a fragment of its pathway.
Gene identifiers with a prefix, such as myt:MYE_00095, appear to be sequence matches in KEGG and can belong to other species.

reaction | equation | compartment | EC | gene rule | PMID
2-phenyl-1,3-propanediol monocarbamate:NAD+ oxidoreductase | 2-Phenyl-1,3-propanediol monocarbamate + NAD <-> 3-Carbamoyl-2-phenylpropionaldehyde + NADH + H+ | cytosol | 1.1.1.1 | myt:MYE_00095 | -
4-hydroxy-5-phenyltetrahydro-1,3-oxazin-2-one:NAD+ oxidoreductase | 4-Hydroxy-5-phenyltetrahydro-1,3-oxazin-2-one + NAD -> 5-Phenyl-1,3-oxazinane-2,4-dione + NADH + H+ | cytosol | 1.1.1.1 | myt:MYE_00095 | -
alcophosphamide:NAD+ oxidoreductase | Aldophosphamide + NADH + H+ <-> Alcophosphamide + NAD | cytosol | 1.1.1.1 | myt:MYE_00095 | -

Subsystem: Drug metabolism - cytochrome P450